Fructose and mannose metabolism in an organism or community that the file does not name
Subsystem of cels_275_mmc8 (chan-csu/OptForce_Bdoh), a genome-scale metabolic model of an organism or community that the file does not name. It holds 8 reactions and 10 genes.
The model file names no subsystems; reactions are grouped by the subsystem or pathway that their identifiers have in BiGG, VMH, KEGG or MetaCyc, so a group may be only a fragment of its pathway.

reaction | equation | compartment | EC | gene rule | PMID
ATP:D-fructose-1-phosphate 6-phosphotransferase | D-fructose-1-phosphate + ATP <-> ADP + D-fructose-1,6-bisphosphate | cytosol | 2.7.1.56 | () and (CAETHG_RS00685) | -
D-Fructose 1-phosphate D-glyceraldehyde-3-phosphate-lyase | D-fructose-1-phosphate <-> D-Glyceraldehyde + Glycerone-phosphate | cytosol | 4.1.2.13 | (CAETHG_RS11740) or (CAETHG_RS10700) | -
L-Rhamnulose-1-phosphate lactaldehyde-lyase | L-Rhamnulose 1-phosphate <-> L-Lactaldehyde + Glycerone-phosphate | cytosol | 4.1.2.19 | CAETHG_RS10195 | -
L-Rhamnose ketol-isomerase | L-Rhamnose <-> L-Rhamnulose | cytosol | 5.3.1.14 | CAETHG_RS10200 | -
ATP:L-rhamnulose 1-phosphotransferase | ATP + L-Rhamnulose <-> L-Rhamnulose 1-phosphate + ADP | cytosol | 2.7.1.5 | CAETHG_RS10205 | -
D-Mannose 6-phosphate 1,6-phosphomutase | D-mannose-6-phosphate <-> D-Mannose1-phosphate | cytosol | 5.4.2.8 | (CAETHG_RS03480) or (CAETHG_RS04290) | -
GDP:D-mannose-1-phosphate guanylyltransferase | D-Mannose1-phosphate + GDP <-> H+ + Phosphate + GDP-mannose | cytosol | 2.7.7.22 | (CAETHG_RS12860) or (CAETHG_RS11305) | -
GTP:alpha-D-mannose-1-phosphate guanylyltransferase | D-Mannose1-phosphate + GTP -> GDP-mannose + PPi | cytosol | 2.7.7.13 | CAETHG_RS03480 | -